Cardiolipin Biosynthesis CL(i-14:0/i-15:0/i-17:0/23:0) (PW599302)

Organism: Bos taurus
Category: Metabolic
Propagated by homology from PW450362

Summary:
Cardiolipin (CL) is an important component of the inner mitochondrial membrane where it constitutes about 20% of the total lipid composition. It is essential for the optimal function of numerous enzymes that are involved in mitochondrial energy metabolism (Wikipedia). Cardiolipin biosynthesis occurs mainly in the mitochondria, but there also exists an alternative synthesis route for CDP-diacylglycerol that takes place in the endoplasmic reticulum. This second route may supplement this pathway. All membrane-localized enzymes are coloured dark green in the image. First, dihydroxyacetone phosphate (or glycerone phosphate) from glycolysis is used by the cytosolic enzyme glycerol-3-phosphate dehydrogenase [NAD(+)] to synthesize sn-glycerol 3-phosphate. Second, the mitochondrial outer membrane enzyme glycerol-3-phosphate acyltransferase esterifies an acyl-group to the sn-1 position of sn-glycerol 3-phosphate to form 1-acyl-sn-glycerol 3-phosphate (lysophosphatidic acid or LPA). Third, the enzyme 1-acyl-sn-glycerol-3-phosphate acyltransferase converts LPA into phosphatidic acid (PA or 1,2-diacyl-sn-glycerol 3-phosphate) by esterifying an acyl-group to the sn-2 position of the glycerol backbone. PA is then transferred to the inner mitochondrial membrane to continue cardiolipin synthesis. Fourth, magnesium-dependent phosphatidate cytidylyltransferase catalyzes the conversion of PA into CDP-diacylglycerol. Fifth, CDP-diacylglycerol--glycerol-3-phosphate 3-phosphatidyltransferase synthesizes phosphatidylglycerophosphate (PGP). Sixth, phosphatidylglycerophosphatase and protein-tyrosine phosphatase dephosphorylates PGP to form phosphatidylglycerol (PG). Last, cardiolipin synthase catalyzes the synthesis of cardiolipin by transferring a phosphatidyl group from a second CDP-diacylglycerol to PG. It requires a divalent metal cation cofactor.

Proteins:
Glycerol-3-phosphate dehydrogenase [NAD(+)], cytoplasmic (GPD1, Q5EA88); Glycerol-3-phosphate dehydrogenase [NAD(+)], cytoplasmic (GPD1, Q2HJE6); Phosphatidate cytidylyltransferase 2 (CDS2, A0JNC1); CDP-diacylglycerol--glycerol-3-phosphate 3-phosphatidyltransferase, mitochondrial (PGS1, Q2KJ28); Glycerol-3-phosphate acyltransferase; 1-Acyl-sn-glycerol-3-phosphate acyltransferase epsilon; Phosphatidylglycerophosphatase and protein-tyrosine phosphatase 1; Cardiolipin synthase

Genes in the diagram:
GPAM, AGPAT4, PTPMT1, CRLS1

Metabolites:
CDP-DG(i-14:0/i-15:0); Coenzyme A; Cytidine monophosphate; Cytidine triphosphate; Dihydroxyacetone phosphate; Glycerol 3-phosphate; Hydrogen Ion; Isopentadecanoyl-CoA; Isotetradecanoyl-CoA; LysoPA(i-14:0/0:0); NAD; NADH; PA(i-14:0/i-15:0); PG(16:0/16:0); PGP(i-14:0/i-15:0); Phosphate; Pyrophosphate; Water

Reactions among these elements:
1. Dihydroxyacetone phosphate + NADH => Glycerol 3-phosphate + NAD; catalyst: Glycerol-3-phosphate dehydrogenase [NAD(+)], cytoplasmic (GPD1)
2. Isotetradecanoyl-CoA + Glycerol 3-phosphate => Coenzyme A + LysoPA(i-14:0/0:0); catalyst: Glycerol-3-phosphate acyltransferase
3. LysoPA(i-14:0/0:0) + Isopentadecanoyl-CoA => PA(i-14:0/i-15:0) + Coenzyme A; catalyst: 1-Acyl-sn-glycerol-3-phosphate acyltransferase epsilon
4. Cytidine triphosphate + PA(i-14:0/i-15:0) => Pyrophosphate + CDP-DG(i-14:0/i-15:0); catalyst: Phosphatidate cytidylyltransferase 2
5. CDP-DG(i-14:0/i-15:0) + Glycerol 3-phosphate => PGP(i-14:0/i-15:0) + Cytidine monophosphate; catalyst: CDP-diacylglycerol--glycerol-3-phosphate 3-phosphatidyltransferase, mitochondrial